One subsystem of Model Exported from COBRA Toolbox (hongzhonglu/yeast_GEM_multi_omics_analysis), a genome-scale metabolic model of Saccharomyces cerevisiae S288C: 24 reactions and 26 genes.

1. alanyl-tRNA synthetase
   ATP + L-alanine + tRNA(Ala) -> Ala-tRNA(Ala) + AMP + diphosphate  (cytoplasm)
   Genes: ALA1 [YOR335C]

2. arginyl-tRNA synthetase
   ATP + L-arginine + tRNA(Arg) -> AMP + Arg-tRNA(Arg) + diphosphate  (cytoplasm)
   Genes: YDR341C

3. Asparaginyl-tRNA synthetase
   ATP + L-asparagine + tRNA(Asn) -> AMP + Asn-tRNA(Asn) + diphosphate  (cytoplasm)
   Genes: DED81 [YHR019C]

4. Aspartyl-tRNA synthetase
   ATP + L-aspartate + tRNA(Asp) -> AMP + Asp-tRNA(Asp) + diphosphate  (cytoplasm)
   Genes: DPS1 [YLL018C]

5. cysteinyl-tRNA synthetase
   ATP + L-cysteine + tRNA(Cys) -> AMP + Cys-tRNA(Cys) + diphosphate  (cytoplasm)
   Genes: CRS1 [YNL247W]

6. glutaminyl-tRNA synthetase
   ATP + L-glutamine + tRNA(Gln) -> AMP + diphosphate + Gln-tRNA(Gln)  (cytoplasm)
   Genes: GLN4 [YOR168W]

7. glutamyl-tRNA synthetase
   ATP + L-glutamate + tRNA(Glu) -> AMP + diphosphate + Glu-tRNA(Glu)  (cytoplasm)
   Genes: GUS1 [YGL245W]

8. glycyl-tRNA synthetase
   ATP + L-glycine + tRNA(Gly) -> AMP + diphosphate + Gly-tRNA(Gly)  (cytoplasm)
   Genes: GRS1 [YBR121C] or GRS2 [YPR081C]

9. histidyl-tRNA synthetase
   ATP + L-histidine + tRNA(His) -> AMP + diphosphate + His-tRNA(His)  (cytoplasm)
   Genes: HTS1 [YPR033C]

10. isoleucyl-tRNA synthetase
   ATP + L-isoleucine + tRNA(Ile) -> AMP + diphosphate + Ile-tRNA(Ile)  (cytoplasm)
   Genes: ILS1 [YBL076C]

11. leucyl-tRNA synthetase
   ATP + L-leucine + tRNA(Leu) -> AMP + diphosphate + Leu-tRNA(Leu)  (cytoplasm)
   Genes: CDC60 [YPL160W]

12. leucyl-tRNA synthetase
   ATP + L-leucine + tRNA(Leu) -> AMP + diphosphate + Leu-tRNA(Leu)  (cytoplasm)
   Genes: NAM2 [YLR382C]

13. lysyl-tRNA synthetase
   ATP + L-lysine + tRNA(Lys) -> AMP + diphosphate + Lys-tRNA(Lys)  (cytoplasm)
   Genes: KRS1 [YDR037W]

14. methionyl-tRNA synthetase
   ATP + L-methionine + tRNA(Met) -> AMP + diphosphate + Met-tRNA(Met)  (cytoplasm)
   Genes: MES1 [YGR264C]

15. phenylalanyl-tRNA synthetase
   ATP + L-phenylalanine + tRNA(Phe) -> AMP + diphosphate + Phe-tRNA(Phe)  (cytoplasm)
   Genes: FRS2 [YFL022C] and FRS1 [YLR060W]

16. prolyl-tRNA synthetase
   ATP + L-proline + tRNA(Pro) -> AMP + diphosphate + Pro-tRNA(Pro)  (cytoplasm)
   Genes: YHR020W
   Note: model.S(601,719) curated (PR #222)

17. seryl-tRNA synthetase
   ATP + L-serine + tRNA(Ser) -> AMP + diphosphate + Ser-tRNA(Ser)  (cytoplasm)
   Genes: SES1 [YDR023W] or DIA4 [YHR011W]

18. threonyl-tRNA synthetase
   ATP + L-threonine + tRNA(Thr) -> AMP + diphosphate + Thr-tRNA(Thr)  (cytoplasm)
   Genes: THS1 [YIL078W]

19. threonyl-tRNA synthetase
   ATP + L-threonine + tRNA(Thr) -> AMP + diphosphate + Thr-tRNA(Thr)  (cytoplasm)
   Genes: MST1 [YKL194C]

20. tryptophanyl-tRNA synthetase
   ATP + L-tryptophan + tRNA(Trp) -> AMP + diphosphate + Trp-tRNA(Trp)  (cytoplasm)
   Genes: WRS1 [YOL097C]

21. tyrosyl-tRNA synthetase
   ATP + L-tyrosine + tRNA(Tyr) -> AMP + diphosphate + Tyr-tRNA(Tyr)  (cytoplasm)
   Genes: TYS1 [YGR185C]

22. valyl-tRNA synthetase
   ATP + L-valine + tRNA(Val) -> AMP + diphosphate + Val-tRNA(Val)  (cytoplasm)
   Genes: VAS1 [YGR094W]

23. valyl-tRNA synthetase
   ATP + L-valine + tRNA(Val) -> AMP + diphosphate + Val-tRNA(Val)  (cytoplasm)
   Genes: VAS1 [YGR094W]

24. L-proline:tRNA(Pro) ligase (AMP-forming)
   ATP + L-proline + tRNA(Pro) -> AMP + diphosphate + Pro-tRNA(Pro)  (cytoplasm)
   Genes: AIM10 [YER087W]
   Note: added after new annotation (PR #142)

Genes: ALA1, YDR341C, DED81, DPS1, CRS1, GLN4, GUS1, GRS1, GRS2, HTS1, ILS1, CDC60, NAM2, KRS1, MES1, FRS2, FRS1, YHR020W, SES1, DIA4, THS1, MST1, WRS1, TYS1, VAS1, AIM10

Subsystem: tRNA metabolism